One subsystem of 1689.18 (emmamglass/Bacterial_Pathogens_GENRE_Database), a genome-scale metabolic model of Bifidobacterium dentium: 5 reactions and 9 genes.
The model file names no subsystems; reactions are grouped by the subsystem or pathway that their identifiers have in BiGG, VMH, KEGG or MetaCyc, so a group may be only a fragment of its pathway.
Identifiers like bde:BDP_0294 are KEGG genes, often of other species, which seem to stand in for this genome's matching genes.

1. Tyrosine Transaminase, EC 2.6.1.1, 2.6.1.5, 2.6.1.57
   L-Tyrosine + 2-Oxoglutarate ⇌ p-hydroxyphenylpyruvate + L-Glutamate  (cytosol)
   Genes: bde:BDP_0294 or bdn:BBDE_0333 or bde:BDP_1582 or tba:TERMP_01282

2. Nadh:Menaquinone Oxidoreductase, EC 1.6.5.2
   mql7 + NADH + H+ ⇌ Menaquinol + NAD  (cytosol)
   Genes: bde:BDP_1700 or zpl:ZBT109_2708 or rsp:RSP_3025

3. Nadh:Phylloquinone Oxidoreductase, EC 1.6.5.2
   Vitamin K1 + AH2 ⇌ Phytonadiol + A  (cytosol)
   Genes: bde:BDP_1700 or zpl:ZBT109_2708 or rsp:RSP_3025

4. rxn04673, EC 2.5.1.-
   1-4-Dihydroxy-2-naphthoate + Phytyl diphosphate → Demethylphylloquinone + CO2 + PPi + 2 H+  (cytosol)
   Genes: bde:BDP_0515

5. Sephchc Synthase, EC 2.2.1.9
   Isochorismate + 2-Oxoglutarate + H+ → 2-Succinyl-5-enolpyruvyl-6-hydroxy-3-cyclohexene-1-carboxylate + CO2  (cytosol)
   Genes: bde:BDP_1868

Genes: bde:BDP_0294, bdn:BBDE_0333, bde:BDP_1582, tba:TERMP_01282, bde:BDP_1700, zpl:ZBT109_2708, rsp:RSP_3025, bde:BDP_0515, bde:BDP_1868

Subsystem: Ubiquinone and other terpenoid-quinone biosynthesis